pyruvate fermentation to ethanol I in Stanieria cyanosphaera
Subsystem of Stanieria-Cyanosphaera (paromita98/RECONSTRUCTION-OF-GENOME-SCALE-METABOLIC-MODEL), a genome-scale metabolic model of Stanieria cyanosphaera. It holds 19 reactions and 4 genes.

1. Acetyl-CoA:formate C-acetyltransferase, EC 2.3.1.54
   Pyruvate + CoA => Formate + Acetyl-CoA  (cytosol)
   Genes: NC_019748_1_419039_416838
   KEGG R00212; MetaNetX MNXR102514

2. Ethanol:NAD+ oxidoreductase, EC 1.1.1.1
   NAD + Ethanol <=> H+ + NADH + Acetaldehyde  (cytosol)
   Genes: NC_019748_1_3754520_3757081 or NC_019748_1_3991164_3990058
   KEGG R00754; MetaNetX MNXR95725

3. Glycerol:NAD+ oxidoreductase, EC 1.1.1.1
   NAD + Glycerol <=> H+ + NADH + D-Glyceraldehyde  (cytosol)
   Genes: NC_019748_1_3754520_3757081 or NC_019748_1_3991164_3990058 or NC_019748_1_95174_94347
   KEGG R01036; MetaNetX MNXR95709

4. Retinol:NAD+ oxidoreductase, EC 1.1.1.1
   NAD + Retinol <=> H+ + NADH + Retinal  (cytosol)
   Genes: NC_019748_1_3754520_3757081 or NC_019748_1_3991164_3990058
   KEGG R02124; MetaNetX MNXR103439

5. Propane-1,3-diol:NAD+ 1-oxidoreductase, EC 1.1.1.1
   H+ + NADH + Propanal <=> NAD + Optal  (cytosol)
   Genes: NC_019748_1_3754520_3757081 or NC_019748_1_3991164_3990058
   KEGG R02377; MetaNetX MNXR95727

6. Phenylethylalcohol:NAD+ oxidoreductase, EC 1.1.1.1
   NAD + 2-phenylethanol <=> H+ + NADH + alpha-Tolualdehyde  (cytosol)
   Genes: NC_019748_1_3754520_3757081 or NC_019748_1_3991164_3990058
   KEGG R02611; MetaNetX MNXR95722

7. 4-Hydroxyphenylethanol:NAD+ oxidoreductase, EC 1.1.1.1
   NAD + Tyrosol <=> H+ + NADH + 4-Hydroxyphenylacetaldehyde  (cytosol)
   Genes: NC_019748_1_3754520_3757081 or NC_019748_1_3991164_3990058
   KEGG R04304; MetaNetX MNXR108795

8. rxn03282, EC 1.1.1.1
   NAD + 5beta-Cholestane-3alpha,7alpha,26-triol <=> H+ + NADH + 3alpha,7alpha-Dihydroxy-5beta-cholestan-26-al  (cytosol)
   Genes: NC_019748_1_3754520_3757081 or NC_019748_1_3991164_3990058
   KEGG R04805; MetaNetX MNXR109129

9. 3,4-Dihydroxyphenylethyleneglycol:NAD+ oxidoreductase, EC 1.1.1.1
   NAD + 3,4-Dihydroxyphenylethyleneglycol <=> H+ + NADH + 3,4-Dihydroxymandelaldehyde  (cytosol)
   Genes: NC_019748_1_3754520_3757081 or NC_019748_1_3991164_3990058
   KEGG R04880; MetaNetX MNXR94833

10. 3-Methylbutanol:NAD(P) oxidoreductase, EC 1.1.1.1
   NAD + Isoamyl alcohol <=> H+ + NADH + 3-Methylbutanal  (cytosol)
   Genes: NC_019748_1_3754520_3757081 or NC_019748_1_3991164_3990058
   MetaNetX MNXR95720

11. 1-hydroxymethylnaphthalene:NAD+ oxidoreductase, EC 1.1.1.1
   NAD + 1-Naphthalenemethanol <=> H+ + NADH + 1-Naphthaldehyde  (cytosol)
   Genes: NC_019748_1_3754520_3757081 or NC_019748_1_3991164_3990058
   KEGG R06917; MetaNetX MNXR110642

12. (2-naphthyl)methanol:NAD+ oxidoreductase, EC 1.1.1.1
   NAD + (2-Naphthyl)methanol <=> H+ + NADH + 2-Naphthaldehyde  (cytosol)
   Genes: NC_019748_1_3754520_3757081 or NC_019748_1_3991164_3990058
   KEGG R06927; MetaNetX MNXR110652

13. propanoyl-CoA:formate C-propanoyltransferase, EC 2.3.1.54
   CoA + 2-Oxobutyrate => Formate + Propionyl-CoA  (cytosol)
   Genes: NC_019748_1_419039_416838
   KEGG R06987; MetaNetX MNXR102135

14. Trichloroethanol:NAD+ oxidoreductase, EC 1.1.1.1
   H+ + NADH + Chloral hydrate => H2O + NAD + Trichloroethanol  (cytosol)
   Genes: NC_019748_1_3754520_3757081 or NC_019748_1_3991164_3990058
   KEGG R07105; MetaNetX MNXR110813

15. alcophosphamide:NAD+ oxidoreductase, EC 1.1.1.1
   H+ + NADH + Aldophosphamide <=> NAD + Alcophosphamide  (cytosol)
   Genes: NC_019748_1_3754520_3757081 or NC_019748_1_3991164_3990058
   KEGG R08281; MetaNetX MNXR111836

16. 2-phenyl-1,3-propanediol monocarbamate:NAD+ oxidoreductase, EC 1.1.1.1
   NAD + 2-Phenyl-1,3-propanediol monocarbamate <=> H+ + NADH + 3-Carbamoyl-2-phenylpropionaldehyde  (cytosol)
   Genes: NC_019748_1_3754520_3757081 or NC_019748_1_3991164_3990058
   KEGG R08306; MetaNetX MNXR111858

17. 4-hydroxy-5-phenyltetrahydro-1,3-oxazin-2-one:NAD+ oxidoreductase, EC 1.1.1.1
   NAD + 4-Hydroxy-5-phenyltetrahydro-1,3-oxazin-2-one <=> H+ + NADH + 5-Phenyl-1,3-oxazinane-2,4-dione  (cytosol)
   Genes: NC_019748_1_3754520_3757081 or NC_019748_1_3991164_3990058
   KEGG R08310; MetaNetX MNXR111862

18. trans-3-Chloro-2-propene-1-ol:NAD+ oxidoreductase, EC 1.1.1.1
   NAD + trans-3-Chloro-2-propene-1-ol <=> H+ + NADH + 3-Chloroallyl aldehyde  (cytosol)
   Genes: NC_019748_1_3754520_3757081 or NC_019748_1_3991164_3990058
   KEGG R05233; MetaNetX MNXR109409

19. cis-3-Chloro-2-propene-1-ol:NAD+ oxidoreductase, EC 1.1.1.1
   NAD + cis-3-Chloro-2-propene-1-ol <=> H+ + NADH + cis-3-Chloroallyl aldehyde  (cytosol)
   Genes: NC_019748_1_3754520_3757081 or NC_019748_1_3991164_3990058
   KEGG R05234; MetaNetX MNXR109410